One subsystem of AGORA2 Escherichia coli AD30, a genome-scale metabolic model of Escherichia coli AD30, version 2.01: 38 reactions and 63 genes.

reaction | equation | compartment | EC | gene rule | PMID
6-phospho-beta-glucosidase | H2O + Salicin 6-phosphate -> 2-(Hydroxymethyl)phenol + D-Glucose 6-phosphate | cytosol | 3.2.1.86 | ECAD30_RS14910 or WP_000110362.1 or ECAD30_RS07785 or WP_001336277.1 or WP_000078757.1 | -
alpha-D-Glucose 6-phosphate ketol-isomerase | D-Glucose 6-phosphate <-> beta-D-glucose 6-phosphate | cytosol | 5.3.1.9 | ECAD30_RS07185 or WP_000789986.1 | -
beta-D-Glucose 6-phosphate ketol-isomerase | beta-D-glucose 6-phosphate <-> D-Fructose 6-phosphate | cytosol | 5.3.1.9 | ECAD30_RS07185 or WP_000789986.1 | -
Phosphofructokinase | ATP + D-Fructose 6-phosphate -> ADP + D-Fructose 1,6-bisphosphate + H+ | cytosol | 2.7.1.11 | 1169664.3.204_23.peg or 1169664.3.3903_22.peg | -
Fructose-Bisphosphate Aldolase | D-Fructose 1,6-bisphosphate <-> Dihydroxyacetone phosphate + Glyceraldehyde 3-phosphate | cytosol | 4.1.2.13 | 1169664.3.1735_5.peg or 1169664.3.1871_4.peg | -
Triose-Phosphate Isomerase | Dihydroxyacetone phosphate <-> Glyceraldehyde 3-phosphate | cytosol | 5.3.1.1 | 1169664.3.3899_45.peg | -
Glyceraldehyde-3-Phosphate Dehydrogenase | Glyceraldehyde 3-phosphate + NAD+ + phosphate <-> 3-Phospho-D-glyceroyl phosphate + H+ + NADH | cytosol | 1.2.1.12, 1.2.1.59 | 1169664.3.4717_11.peg | -
Acylphosphatase | 3-Phospho-D-glyceroyl phosphate + H2O -> 3-Phospho-D-glycerate + H+ + phosphate | cytosol | 3.6.1.7 | ECAD30_RS13280 | -
Phosphoglycerate Kinase | 3-Phospho-D-glycerate + ATP <-> 3-Phospho-D-glyceroyl phosphate + ADP | cytosol | 2.7.2.3 | 1169664.3.1736_30.peg | -
Diphosphoglyceromutase | 3-Phospho-D-glyceroyl phosphate <-> 2,3-bisphosphonato-D-glycerate(5-) + H+ | cytosol | 5.4.2.4 | ECAD30_RS14365 | -
Phosphoglycerate Mutase | D-Glycerate 2-phosphate <-> 3-Phospho-D-glycerate | cytosol | 5.4.2.1, 5.4.2.11, 5.4.2.12 | 1169664.3.1444_33.peg or 1169664.3.3801_33.peg | -
Fructose-Bisphosphatase | D-Fructose 1,6-bisphosphate + H2O -> D-Fructose 6-phosphate + phosphate | cytosol | 3.1.3.11 | 1169664.3.1740_10.peg or 1169664.3.2378_8.peg or 1169664.3.3893_10.peg | -
Glucose-6-Phosphate Isomerase | D-Glucose 6-phosphate <-> D-Fructose 6-phosphate | cytosol | 5.3.1.9 | 1169664.3.3408_27.peg | -
phosphoglucomutase | beta D-Glucose 1-phosphate <-> beta-D-glucose 6-phosphate | cytosol | 5.4.2.2 | (WP_000775794.1 or ECAD30_RS09290) or (WP_000775794.1 or ECAD30_RS09290) | -
Phosphoglucomutase | D-Glucose 1-phosphate <-> D-Glucose 6-phosphate | cytosol | 5.4.2.2, 5.4.2.5, 5.4.2.8 | (ECAD30_RS08470 or WP_001297249.1) or (ECAD30_RS09290 or WP_000775794.1) | -
Salicin 6 phosphate glucohydrolase | H2O + Salicin 6-phosphate -> 2-(Hydroxymethyl)phenol + beta-D-glucose 6-phosphate | cytosol | 3.2.1.86 | ECAD30_RS06825 or (WP_000078757.1 or WP_000110362.1 or ECAD30_RS14910 or ECAD30_RS07785 or WP_001336277.1) or (WP_000110362.1 or ECAD30_RS14910 or WP_001336277.1 or ECAD30_RS07785 or WP_000078757.1) | -
Arbutin 6-phosphate glucohydrolase | Arbutin 6-phosphate + H2O -> D-Glucose 6-phosphate + Hydroquinone | cytosol | 3.2.1.86 | WP_000078757.1 or ECAD30_RS07785 or WP_001336277.1 or ECAD30_RS14910 or WP_000110362.1 | -
Arbutin 6-phosphate glucohydrolase | Arbutin 6-phosphate + H2O -> beta-D-glucose 6-phosphate + Hydroquinone | cytosol | 3.2.1.86 | ECAD30_RS06825 or (WP_000078757.1 or ECAD30_RS07785 or WP_001336277.1 or ECAD30_RS14910 or WP_000110362.1) or (WP_000078757.1 or WP_000110362.1 or ECAD30_RS14910 or ECAD30_RS07785 or WP_001336277.1) | -
alpha-D-Hexose 1-phosphate 1,6-phosphomutase | alpha-D-Hexose 1-phosphate <-> alpha-D-Hexose 6-phosphate | cytosol | - | WP_000775794.1 or ECAD30_RS09290 | -
alcohol dehydrogenase (ethanol) | Ethanol + NAD+ <-> Acetaldehyde + H+ + NADH | cytosol | 1.1.1.1, 1.1.1.71 | (ECAD30_RS12035 or WP_001301151.1 or ECAD30_RS03460 or WP_001058802.1 or ECAD30_RS12415 or ECAD30_RS09670 or ECAD30_RS02775) or (ECAD30_RS02775 or ECAD30_RS09670 or WP_001058802.1 or ECAD30_RS03460 or ECAD30_RS12415 or ECAD30_RS12035 or WP_001301151.1) | -
Aldehyde Dehydrogenase (Acetaldehyde, NAD) | Acetaldehyde + H2O + NAD+ -> Acetate + 2 H+ + NADH | cytosol | 1.2.1.3, 1.2.1.5 | WP_000115937.1 or WP_000153502.1 or WP_000183978.1 | -
Acetyl Coenzyme A Synthetase | Acetate + ATP + CoA -> Acetyl-CoA + AMP + Diphosphate | cytosol | 6.2.1.1 | WP_000078209.1 or ECAD30_RS07405 | -
pyruvate dehydrogenase (dihydrolipoamide) reversible | S-Acetyldihydrolipoamide + CoA <-> Acetyl-CoA + dihydrolipoamide | cytosol | 2.3.1.12 | ECAD30_RS16670 | -
pyruvate dehydrogenase (dihydrolipoamide dehydrogenase) | dihydrolipoamide + NAD+ -> H+ + lipoamide + NADH | cytosol | 1.8.1.4 | ECAD30_RS16675 or ECAD30_RS16675 or ECAD30_RS12325 | -
aldehyde dehydrogenase D glyceraldehyde NAD | D-Glyceraldehyde + H2O + NAD+ -> D-glycerate + 2 H+ + NADH | cytosol | - | WP_000183978.1 or WP_000153502.1 or WP_000115937.1 | -
6-phospho-beta-glucosidase | 6-Phospho-beta-D-glucosyl-(1,4)-D-glucose + H2O -> D-Glucose 6-phosphate + D-glucose | cytosol | 3.2.1.86 | (WP_000078757.1 or ECAD30_RS07785 or WP_001336277.1 or ECAD30_RS14910 or WP_000110362.1) or (WP_000078757.1 or ECAD30_RS07785 or WP_001336277.1 or ECAD30_RS14910 or WP_000110362.1) | -
aldose 1-epimerase (glucose), reversible | beta D-glucose <-> D-glucose | cytosol | 5.1.3.3 | (WP_001167549.1 or ECAD30_RS05345) or ECAD30_RS05360 | -
Hexokinase (D-Glucose:ATP) | ATP + D-glucose -> ADP + D-Glucose 6-phosphate + H+ | cytosol | 2.7.1.1, 2.7.1.2 | WP_000170346.1 or ECAD30_RS19600 | -
Enolase | D-Glycerate 2-phosphate <-> H2O + Phosphoenolpyruvate | cytosol | 4.2.1.11 | 1169664.3.1578_3.peg | -
Pyruvate Kinase | ADP + H+ + Phosphoenolpyruvate -> ATP + Pyruvate | cytosol | 2.7.1.40 | 1169664.3.154_36.peg or 1169664.3.344_36.peg | -
L-Lactate Dehydrogenase | L-lactate + NAD+ <-> H+ + NADH + Pyruvate | cytosol | 1.1.1.27 | ECAD30_RS05505 or ECAD30_RS05505 | -
phosphoenolpyruvate synthase | ATP + H2O + Pyruvate -> AMP + 2 H+ + Phosphoenolpyruvate + phosphate | cytosol | 2.7.9.2 | WP_000069375.1 or ECAD30_RS21975 | -
fructose-1-phosphate kinase | ATP + D-Fructose 1-phosphate -> ADP + D-Fructose 1,6-bisphosphate + H+ | cytosol | 2.7.1.56 | ((WP_000091263.1 or ECAD30_RS13820) and unknown gene) or (WP_000053415.1 or ECAD30_RS05350) | -
Glucose-1-phosphatase, irreversible | D-Glucose 1-phosphate + H2O -> D-glucose + phosphate | cytosol | - | ECAD30_RS13120 | -
glucose-1-phosphate adenylyltransferase | ATP + D-Glucose 1-phosphate + H+ -> ADP alpha-D-glucoside(2-) + Diphosphate | cytosol | 2.7.7.27 | (ECAD30_RS10160 or WP_000253975.1) and unknown gene | -
ATPD-glucose 6-phosphotransferase | ATP + beta D-glucose -> ADP + beta-D-glucose 6-phosphate + H+ | cytosol | 2.7.1.1 | WP_000170346.1 or ECAD30_RS19600 | -
3-Phospho-D-erythronate hydro-lyase | 3-Phospho-D-erythronate <-> H2O + Phosphoenol-4-deoxy-3-tetrulosonate | cytosol | - | WP_001255628.1 or ECAD30_RS20125 | -
Phosphofructokinase | ATP + D-Tagatose 6-phosphate -> ADP + H+ + D-Tagatose 1,6-biphosphate | cytosol | 2.7.1.11 | (unknown gene and (WP_000091263.1 or ECAD30_RS13820)) or ECAD30_RS04835 or (WP_000053415.1 or ECAD30_RS05350) | -

Subsystem: Glycolysis/gluconeogenesis